Alanine, aspartate and glutamate metabolism in Clostridium ljungdahlii DSM 13528
Subsystem of Clostridium ljungdahlii DSM 13528 (ThierryMondeel/BST_2017_Gear-shifting), a genome-scale metabolic model of Clostridium ljungdahlii DSM 13528. It holds 17 reactions and 20 genes.

1. Aspartate racemase (ASPR), EC 5.1.1.13
   Asp D c <-> L-Aspartate  (cytosol)
   Genes: CLJU_RS14520

2. Argininosuccinate synthase (ARGSS), EC 6.3.4.5
   L-Aspartate + ATP + L-Citrulline -> AMP + N(omega)-(L-Arginino)succinate + H+ + Diphosphate  (cytosol)
   Genes: CLJU_RS03295

3. Argininosuccinate lyase (ARGSL), EC 4.3.2.1
   N(omega)-(L-Arginino)succinate <-> L-Arginine + Fumarate  (cytosol)
   Genes: CLJU_RS03300

4. Asparagine synthase (glutamine-hydrolysing) (ASNS1), EC 6.3.5.4
   L-Aspartate + ATP + L-Glutamine + H2O -> AMP + L-Asparagine + L-Glutamate + H+ + Diphosphate  (cytosol)
   Genes: CLJU_RS08700 or CLJU_RS13170

5. LL-diaminopimelate aminotransferase (DAPNH4T)
   L-Glutamate + H2O + H+ + 2,3,4,5-Tetrahydrodipicolinate -> LL-2,6-Diaminoheptanedioate + 2-Oxoglutarate  (cytosol)
   Genes: CLJU_RS07005

6. 4-aminobutyrate transaminase (ABTA), EC 2.6.1.19
   4-Aminobutanoate + 2-Oxoglutarate -> L-Glutamate + Succinic semialdehyde  (cytosol)
   Genes: CLJU_RS10045

7. Glutamine synthetase (GLNS), EC 6.3.1.2
   ATP + L-Glutamate + Ammonium -> ADP + L-Glutamine + H+ + Phosphate  (cytosol)
   Genes: CLJU_RS20670

8. Carbamoyl-phosphate synthase (glutamine-hydrolysing) (CBPS), EC 6.3.5.5
   2 ATP + L-Glutamine + H2O + Bicarbonate -> 2 ADP + Carbamoyl phosphate + L-Glutamate + 2 H+ + Phosphate  (cytosol)

9. Glutamate dehydrogenase (NADP) (GLUDy), EC 1.4.1.13, 1.4.1.3, 1.4.1.4
   L-Glutamate + H2O + NADP+ <-> 2-Oxoglutarate + H+ + NADPH + Ammonium  (cytosol)
   Genes: CLJU_RS01300

10. Glutamate synthase (NADPH) (GLUSy), EC 1.4.1.13
   2-Oxoglutarate + L-Glutamine + H+ + NADPH -> 2 L-Glutamate + NADP+  (cytosol)
   Genes: CLJU_RS08530 and gltD

11. Glutamate racemase (GLUR), EC 5.1.1.3
   D-Glutamate <-> L-Glutamate  (cytosol)
   Genes: CLJU_RS20665

12. Glutamine-fructose-6-phosphate transaminase (GF6PTA), EC 2.6.1.16
   D-Fructose 6-phosphate + L-Glutamine -> D-Glucosamine 6-phosphate + L-Glutamate  (cytosol)
   Genes: CLJU_RS19905

13. Aspartate 4-decarboxylase (ASP4DC), EC 4.1.1.12
   L-Aspartate + H+ -> L-Alanine + CO2  (cytosol)
   Genes: CLJU_RS16400

14. Alanine racemase (ALAR), EC 5.1.1.1
   L-Alanine <-> D-Alanine  (cytosol)
   Genes: CLJU_RS19890 or CLJU_RS15830 or CLJU_RS05895

15. L-aspartate oxidase (ASPO2), EC 1.4.1.21
   L-Aspartate + NAD+ -> 2 H+ + Iminoaspartate + NADH  (cytosol)
   Genes: CLJU_RS12015

16. L-aspartate oxidase (ASPO2y), EC 1.4.1.21
   L-Aspartate + NADP+ -> 2 H+ + Iminoaspartate + NADPH  (cytosol)
   Genes: CLJU_RS12015

17. L-aspartase (ASPT), EC 4.3.1.1
   L-Aspartate -> Fumarate + Ammonium  (cytosol)
   Genes: aspA or CLJU_RS20875